Thioalkalivibrio_SEED_model (Leosair/MetNet): Reactions with no subsystem (part 3 of 3)
Organism: an organism or community that the file does not name
339 reactions and 249 genes.

229. ATP:anthranilate N-adenylyltransferase, EC 2.7.7.55
   ATP + Anthranilate <=> PPi + H+ + N-Adenylylanthranilate  (cytosol_0)
   Genes: fig.6666666.1085954.peg.2240

230. isohexadecanoyl-Diacylglycerol kinase, EC 2.7.1.107
   ATP + 1,2-Diisohexadecanoyl-sn-glycerol <=> ADP + 1,2-diisohexadecanoyl-sn-glycerol 3-phosphate  (cytosol_0)
   Genes: fig.6666666.1085954.peg.3373

231. isohexadecanoyl-phosphatidate cytidylyltransferase, EC 2.7.7.41
   CTP + 1,2-diisohexadecanoyl-sn-glycerol 3-phosphate <=> PPi + H+ + CDP-1,2-diisohexadecanoylglycerol  (cytosol_0)
   Genes: fig.6666666.1085954.peg.531 or fig.6666666.1085954.peg.1665

232. isohexadecanoyl-CDPdiacylglycerol-serine O-phosphatidyltransferase, EC 2.7.8.8
   L-Serine + CDP-1,2-diisohexadecanoylglycerol => CMP + 2 H+ + Diisohexadecanoylphosphatidylserine  (cytosol_0)
   Genes: fig.6666666.1085954.peg.3670

233. isohexadecanoyl-phosphatidylserine decarboxylase, EC 4.1.1.65
   2 H+ + Diisohexadecanoylphosphatidylserine <=> CO2 + Diisohexadecanoylphosphatidylethanolamine  (cytosol_0)
   Genes: fig.6666666.1085954.peg.2196

234. Lysophospholipase L2 (2-acylglycerophosphoglycerol, n-C14:1), EC 3.1.1.5
   H2O + 2-Acyl-sn-glycero-3-phosphoglycerol tetradec-7-enoyl => H+ + Glycerophosphoglycerol + tetradecenoate  (cytosol_0)
   Genes: fig.6666666.1085954.peg.3045 or fig.6666666.1085954.peg.941

235. diacylglycerol kinase (n-C18:0), EC 2.7.1.107
   ATP + 1,2-Diacyl-sn-glycerol dioctadecanoyl <=> ADP + 1,2-dioctadecanoyl-sn-glycerol 3-phosphate  (cytosol_0)
   Genes: fig.6666666.1085954.peg.3373

236. CDP-diacylglycerol synthetase (n-C18:0), EC 2.7.7.41
   CTP + 1,2-dioctadecanoyl-sn-glycerol 3-phosphate <=> PPi + H+ + CDP-1,2-dioctadecanoylglycerol  (cytosol_0)
   Genes: fig.6666666.1085954.peg.1665 or fig.6666666.1085954.peg.531

237. Phosphatidylserine syntase (n-C18:0), EC 2.7.8.8
   L-Serine + CDP-1,2-dioctadecanoylglycerol => CMP + 2 H+ + phosphatidylserine dioctadecanoyl  (cytosol_0)
   Genes: fig.6666666.1085954.peg.3670

238. Phosphatidylserine decarboxylase (n-C18:0), EC 4.1.1.65
   2 H+ + phosphatidylserine dioctadecanoyl <=> CO2 + phosphatidylethanolamine dioctadecanoyl  (cytosol_0)
   Genes: fig.6666666.1085954.peg.2196

239. Adenosine 3 5 bisphosphate 3 phosphohydrolase, EC 3.1.3.7
   H2O + Adenosine 3-5-bisphosphate => Phosphate + AMP  (cytosol_0)
   Genes: fig.6666666.1085954.peg.156

240. anteisopentadecanoyl-lipoteichoic acid synthesis (n=24), linked, glucose substituted, EC 2.4.1.52
   24 UDP-glucose + Anteisopentadecanoyllipoteichoic acid (n=24), linked, unsubstituted <=> 24 UDP + Anteisopentadecanoyllipoteichoic acid (n=24), linked, glucose substituted  (cytosol_0)
   Genes: fig.6666666.1085954.peg.3291

241. UDPglucosamine 4-epimerase, EC 5.1.3.16
   UDP-glucosamine <=> UDP-galactosamine  (cytosol_0)
   Genes: fig.6666666.1085954.peg.1992 or fig.6666666.1085954.peg.2382 or fig.6666666.1085954.peg.1603 or fig.6666666.1085954.peg.1703

242. dTDP 4 oxo 2 6 dideoxy D glucose 5 epimerase, EC 5.1.3.-
   dTDP-4-oxo-2,6-dideoxy-alpha-D-glucose <=> dTDP-4-oxo-2,6-dideoxy-L-glucose  (cytosol_0)
   Genes: fig.6666666.1085954.peg.1961

243. 11-methyl-trans-dodec-2-enoyl-ACP:NAD+ oxidoreductase (A-specific), EC 1.3.1.0
   NADH + H+ + 11-methyl-trans-dodec-2-enoyl-ACP => NAD + 11-methyl-dodecanoyl-ACP  (cytosol_0)
   Genes: fig.6666666.1085954.peg.3448

244. 11-methyl-dodecanoyl-ACP:malonyl-[acyl-carrier-protein] C-acyltransferase (decarboxylating), EC 2.3.1.0
   Malonyl-acyl-carrierprotein- + 11-methyl-dodecanoyl-ACP => CO2 + ACP + 13-methyl-3-oxo-tetra-decanoyl-ACP  (cytosol_0)
   Genes: fig.6666666.1085954.peg.3673 and fig.6666666.1085954.peg.1216

245. isoheptadecanoyl-Diacylglycerol kinase, EC 2.7.1.107
   ATP + 1,2-Diisoheptadecanoyl-sn-glycerol <=> ADP + 1,2-diisoheptadecanoyl-sn-glycerol 3-phosphate  (cytosol_0)
   Genes: fig.6666666.1085954.peg.3373

246. isoheptadecanoyl-phosphatidate cytidylyltransferase, EC 2.7.7.41
   CTP + 1,2-diisoheptadecanoyl-sn-glycerol 3-phosphate <=> PPi + H+ + CDP-1,2-diisoheptadecanoylglycerol  (cytosol_0)
   Genes: fig.6666666.1085954.peg.1665 or fig.6666666.1085954.peg.531

247. isoheptadecanoyl-CDPdiacylglycerol-serine O-phosphatidyltransferase, EC 2.7.8.8
   L-Serine + CDP-1,2-diisoheptadecanoylglycerol => CMP + 2 H+ + Diisoheptadecanoylphosphatidylserine  (cytosol_0)
   Genes: fig.6666666.1085954.peg.3670

248. isoheptadecanoyl-phosphatidylserine decarboxylase, EC 4.1.1.65
   2 H+ + Diisoheptadecanoylphosphatidylserine <=> CO2 + Diisoheptadecanoylphosphatidylethanolamine  (cytosol_0)
   Genes: fig.6666666.1085954.peg.2196

249. teichuronic acid (n=45), unlinked, GalNAc-GlcA repeated
   45 UDPglucuronate + 45 UDP-N-acetyl-D-galactosamine <=> 45 UDP + 45 UMP + teichuronic acid (GlcA + GalNac, 45 repeating unit)  (cytosol_0)
   Genes: unknown genes and fig.6666666.1085954.peg.2926 and unknown genes

250. 3-Oxooctodecanoyl-ACP:malonyl-[acyl-carrier-protein] C-acyltransferase (decarboxylating), EC 2.3.1.0
   hexadecanoyl-acp + Malonyl-acyl-carrierprotein- => CO2 + ACP + 3-Oxooctodecanoyl-ACP  (cytosol_0)
   Genes: fig.6666666.1085954.peg.3673 and fig.6666666.1085954.peg.1216

251. rxn04132
   H2O + 5-Hydroxyisourate => CO2 + H+ + (R)-Allantoin  (cytosol_0)
   Genes: unknown gene

252. ATP:viomycin O-phosphotransferase, EC 2.7.1.103
   ATP + Viomycin <=> ADP + H+ + O-Phosphoviomycin  (cytosol_0)
   Genes: fig.6666666.1085954.peg.3373

253. anteisopentadecanoyl-Diacylglycerol kinase, EC 2.7.1.107
   ATP + 1,2-Dianteisopentadecanoyl-sn-glycerol <=> ADP + 1,2-dianteisopentadecanoyl-sn-glycerol 3-phosphate  (cytosol_0)
   Genes: fig.6666666.1085954.peg.3373

254. anteisopentadecanoyl-phosphatidate cytidylyltransferase, EC 2.7.7.41
   CTP + 1,2-dianteisopentadecanoyl-sn-glycerol 3-phosphate <=> PPi + H+ + CDP-1,2-dianteisopentadecanoylglycerol  (cytosol_0)
   Genes: fig.6666666.1085954.peg.1665 or fig.6666666.1085954.peg.531

255. anteisopentadecanoyl-CDPdiacylglycerol-serine O-phosphatidyltransferase, EC 2.7.8.8
   L-Serine + CDP-1,2-dianteisopentadecanoylglycerol => CMP + 2 H+ + Dianteisopentadecanoylphosphatidylserine  (cytosol_0)
   Genes: fig.6666666.1085954.peg.3670

256. anteisopentadecanoyl-phosphatidylserine decarboxylase, EC 4.1.1.65
   2 H+ + Dianteisopentadecanoylphosphatidylserine <=> CO2 + Dianteisopentadecanoylphosphatidylethanolamine  (cytosol_0)
   Genes: fig.6666666.1085954.peg.2196

257. Se-Adenosylselenohomocysteine hydrolase, EC 3.3.1.1
   H2O + Se-Adenosylselenohomocysteine <=> Adenosine + Selenohomocysteine  (cytosol_0)
   Genes: fig.6666666.1085954.peg.2126

258. Lysophospholipase L2 (2-acylglycerophosphoethanolamine, n-C14:1), EC 3.1.1.5
   H2O + 2-Acyl-sn-glycero-3-phosphoethanolamine tetradec-7-enoyl => H+ + Glycerophosphoethanolamine + tetradecenoate  (cytosol_0)
   Genes: fig.6666666.1085954.peg.941 or fig.6666666.1085954.peg.3045

259. DNA-6-O-methylguanine:protein-L-cysteine S-methyltransferase, EC 2.1.1.63
   Protein L-cysteine + DNA containing 6-O-methylguanine <=> Protein S-methyl-L-cysteine + DNA containing guanine  (cytosol_0)
   Genes: fig.6666666.1085954.peg.507

260. ATP:5-dehydro-2-deoxy-D-gluconate 6-phosphotransferase
   ATP + DKH <=> ADP + H+ + DKHP  (cytosol_0)
   Genes: fig.6666666.1085954.peg.3347 and (fig.6666666.1085954.peg.3348 or fig.6666666.1085954.peg.3044)

261. 10-methyl-trans-dodec-2-enoyl-ACP:NAD+ oxidoreductase (A-specific), EC 1.3.1.0
   NADH + H+ + 10-methyl-trans-dodec-2-enoyl-ACP => NAD + 10-methyl-dodecanoyl-ACP  (cytosol_0)
   Genes: fig.6666666.1085954.peg.3448

262. 10-methyl-dodecanoyl-ACP:malonyl-[acyl-carrier-protein] C-acyltransferase (decarboxylating), EC 2.3.1.0
   Malonyl-acyl-carrierprotein- + 10-methyl-dodecanoyl-ACP => CO2 + ACP + 12-methyl-3-oxo-tetra-decanoyl-ACP  (cytosol_0)
   Genes: fig.6666666.1085954.peg.1216 and fig.6666666.1085954.peg.3673

263. methanol hydrogen peroxide oxidoreductase, EC 1.11.1.21, 1.11.1.6, 1.11.1.7
   H2O2 + Methanol <=> 2 H2O + Formaldehyde  (cytosol_0)
   Genes: fig.6666666.1085954.peg.2997

264. formaldehyde:NAD+ oxidoreductase (mycothiol-formylating), EC 1.2.1.-, 1.2.1.66
   NAD + Formaldehyde + Mycothiol <=> NADH + H+ + S-Formylmycothiol  (cytosol_0)
   Genes: fig.6666666.1085954.peg.3067

265. 2 dehydropantoate formaldehyde lyase 3 methyl 2 oxobutanoate forming, EC 2.1.2.11, 4.1.2.12
   2-Dehydropantoate <=> Formaldehyde + 3-Methyl-2-oxobutanoate  (cytosol_0)
   Genes: fig.6666666.1085954.peg.2844

266. ATP:protein-L-histidine N(pi)-phosphotransferase, EC 2.7.13.1
   ATP + Protein histidine <=> ADP + H+ + Protein N-pros-phosphohistidine  (cytosol_0)
   Genes: fig.6666666.1085954.peg.568

267. FACOAL140(ISO), EC 6.2.1.3
   ATP + CoA + fa1 => PPi + AMP + fa1coa  (cytosol_0)
   Genes: fig.6666666.1085954.peg.973 or fig.6666666.1085954.peg.2951 or fig.6666666.1085954.peg.475 or fig.6666666.1085954.peg.1528

268. isotetradecanoyl-lipoteichoic acid synthesis (n=24), linked, glucose substituted, EC 2.4.1.52
   24 UDP-glucose + Isotetradecanoyllipoteichoic acid (n=24), linked, unsubstituted <=> 24 UDP + Isotetradecanoyllipoteichoic acid (n=24), linked, glucose substituted  (cytosol_0)
   Genes: fig.6666666.1085954.peg.3291

269. Dimethylallyl-diphosphate:aspulvinone-E dimethylallyltransferase, EC 2.5.1.35
   2 DMAPP + Aspulvinone E <=> 2 PPi + 2 H+ + Aspulvinone H  (cytosol_0)
   Genes: fig.6666666.1085954.peg.1722

270. rxn06750, EC 2.4.99.8
   CMP-N-acetylneuraminate + GM2 <=> CMP + H+ + GD2  (cytosol_0)
   Genes: fig.6666666.1085954.peg.1165

271. 9-methyl-trans-dec-2-enoyl-ACP:NAD+ oxidoreductase (A-specific), EC 1.3.1.0
   NADH + H+ + 9-methyl-trans-dec-2-enoyl-ACP => NAD + 9-methyl-decanoyl-ACP  (cytosol_0)
   Genes: fig.6666666.1085954.peg.3448

272. 9-methyl-decanoyl-ACP:malonyl-[acyl-carrier-protein] C-acyltransferase (decarboxylating), EC 2.3.1.0
   Malonyl-acyl-carrierprotein- + 9-methyl-decanoyl-ACP => CO2 + ACP + 11-methyl-3-oxo-dodecanoyl-ACP  (cytosol_0)
   Genes: fig.6666666.1085954.peg.3673 and fig.6666666.1085954.peg.1216

273. PPTT, EC 2.5.1.-, 2.5.1.33
   Isopentenyldiphosphate + pendp => PPi + H+ + all-trans-Hexaprenyl diphosphate  (cytosol_0)
   Genes: fig.6666666.1085954.peg.174

274. trans-hexaprenyltranstransferase, EC 2.5.1.-, 2.5.1.30
   Isopentenyldiphosphate + all-trans-Hexaprenyl diphosphate => PPi + H+ + all-trans-Heptaprenyl diphosphate  (cytosol_0)
   Genes: fig.6666666.1085954.peg.174

275. rxn12008, EC 2.5.1.-
   Isopentenyldiphosphate + all-trans-Heptaprenyl diphosphate => PPi + H+ + Farnesylfarnesylgeraniol  (cytosol_0)
   Genes: fig.6666666.1085954.peg.174

276. 4-methyl-trans-pent-2-enoyl-ACP:NAD+ oxidoreductase (A-specific), EC 1.3.1.0
   NADH + H+ + 4-methyl-trans-pent-2-enoyl-ACP => NAD + 4-methyl-pentanoyl-ACP  (cytosol_0)
   Genes: fig.6666666.1085954.peg.3448

277. 4-methyl-pentanoyl-ACP:malonyl-[acyl-carrier-protein] C-acyltransferase (decarboxylating), EC 2.3.1.0
   Malonyl-acyl-carrierprotein- + 4-methyl-pentanoyl-ACP => CO2 + ACP + 6-methyl-3-oxo-heptanoyl-ACP  (cytosol_0)
   Genes: fig.6666666.1085954.peg.3673 and fig.6666666.1085954.peg.1216

278. 12-methyl-trans-tridec-2-enoyl-ACP:NAD+ oxidoreductase (A-specific), EC 1.3.1.0
   NADH + H+ + 12-methyl-trans-tridec-2-enoyl-ACP => NAD + 12-methyl-tridecanoyl-ACP  (cytosol_0)
   Genes: fig.6666666.1085954.peg.3448

279. 12-methyl-tridecanoyl-ACP:malonyl-[acyl-carrier-protein] C-acyltransferase (decarboxylating), EC 2.3.1.0
   Malonyl-acyl-carrierprotein- + 12-methyl-tridecanoyl-ACP => CO2 + ACP + 14-methyl-3-oxo-pentadecanoyl-ACP  (cytosol_0)
   Genes: fig.6666666.1085954.peg.1216 and fig.6666666.1085954.peg.3673

280. [Protein]-L-serine epimerase, EC 5.1.1.16
   Protein serine <=> [Protein]-D-serine  (cytosol_0)
   Genes: fig.6666666.1085954.peg.1011

281. FACOAL170(ISO), EC 6.2.1.3
   ATP + CoA + fa11 => PPi + AMP + fa11coa  (cytosol_0)
   Genes: fig.6666666.1085954.peg.2951 or fig.6666666.1085954.peg.973 or fig.6666666.1085954.peg.1528 or fig.6666666.1085954.peg.475

282. cyclic 2,3-diphosphoglycerate synthase, EC 4.6.1.-
   ATP + DPG <=> ADP + Phosphate + H+ + cDPG  (cytosol_0)
   Genes: fig.6666666.1085954.peg.714

283. 4-Aminobenzoate carboxy-lyase, EC 4.1.1.24
   H+ + ABEE <=> CO2 + Aniline  (cytosol_0)
   Genes: fig.6666666.1085954.peg.942

284. 2-Aminobenzoate carboxy-lyase, EC 4.1.1.24
   H+ + Anthranilate <=> CO2 + Aniline  (cytosol_0)
   Genes: fig.6666666.1085954.peg.942

285. CMP N acetylneuraminate alpha N acetylneuraminyl 2 3 beta D galactoside alpha 2 8 N acetylneuraminyltransferase, EC 2.4.99.8
   CMP-N-acetylneuraminate + alpha-N-Acetylneuraminyl-2,3-beta-D-galactosyl-R <=> CMP + H+ + alpha-N-Acetylneuraminyl-2,8-alpha-N-acetylneuraminyl-2,3-beta-D- galactosyl-R  (cytosol_0)
   Genes: fig.6666666.1085954.peg.1165

286. Lysophospholipase L1 (2-acylglycerophosphoethanolamine, n-C18:0) (periplasm), EC 3.1.1.5
   H2O + H+ + L-2-Lysophosphatidylethanolamine => Glycerophosphoethanolamine + ocdca  (cytosol_0)
   Genes: fig.6666666.1085954.peg.941 or fig.6666666.1085954.peg.3045

287. isohexadecanoyl-lipoteichoic acid synthesis (n=24), linked, glucose substituted, EC 2.4.1.52
   24 UDP-glucose + Isohexadecanoyllipoteichoic acid (n=24), linked, unsubstituted <=> 24 UDP + Isohexadecanoyllipoteichoic acid (n=24), linked, glucose substituted  (cytosol_0)
   Genes: fig.6666666.1085954.peg.3291

288. Lysolecithin 2,3-acylmutase, EC 5.4.1.1
   3-Lysolecithin <=> 2-Lysolecithin  (cytosol_0)
   Genes: fig.6666666.1085954.peg.1001

289. 14-methyl-trans-hexa-dec-2-enoyl-ACP:NAD+ oxidoreductase (A-specific), EC 1.3.1.0
   NADH + H+ + 14-methyl-trans-hexa-dec-2-enoyl-ACP => NAD + 14-methyl-hexa-decanoyl-ACP  (cytosol_0)
   Genes: fig.6666666.1085954.peg.3448

290. isoheptadecanoyl-lipoteichoic acid synthesis (n=24), linked, glucose substituted, EC 2.4.1.52
   24 UDP-glucose + Isoheptadecanoyllipoteichoic acid (n=24), linked, unsubstituted <=> 24 UDP + Isoheptadecanoyllipoteichoic acid (n=24), linked, glucose substituted  (cytosol_0)
   Genes: fig.6666666.1085954.peg.3291

291. FACOAL150(ISO), EC 6.2.1.3
   ATP + CoA + fa3 => PPi + AMP + fa3coa  (cytosol_0)
   Genes: fig.6666666.1085954.peg.2951 or fig.6666666.1085954.peg.973 or fig.6666666.1085954.peg.475 or fig.6666666.1085954.peg.1528

292. Dihydrolipoamide:NAD+ oxidoreductase, EC 1.8.1.4
   NAD + Dihydrolipoamide <=> NADH + H+ + Lipoamide  (cytosol_0)
   Genes: fig.6666666.1085954.peg.1441 or (fig.6666666.1085954.peg.2265 or fig.6666666.1085954.peg.3142)

293. UDPgalactose D galactosyl 1 4 beta D glucosyl R beta 1 3 galactosyltransferase, EC 2.4.1.179
   UDP-galactose + D-Galactosyl-1,4-beta-D-glucosyl-R <=> UDP + D-Galactosyl-1,3-beta-D-galactosyl-1,4-beta-D-glucosyl-R  (cytosol_0)
   Genes: fig.6666666.1085954.peg.1339

294. Lysophospholipase L2 (2-acylglycerophosphotidate, n-C14:1), EC 3.1.1.5
   H2O + 2-tetradec-7-enoyl-sn-glycerol 3-phosphate => 2 H+ + Glycerol-3-phosphate + tetradecenoate  (cytosol_0)
   Genes: fig.6666666.1085954.peg.3045 or fig.6666666.1085954.peg.941

295. diacylglycerol kinase (n-C12:0), EC 2.7.1.107
   ATP + 1,2-Diacyl-sn-glycerol didodecanoyl <=> ADP + 1,2-didodecanoyl-sn-glycerol 3-phosphate  (cytosol_0)
   Genes: fig.6666666.1085954.peg.3373

296. CDP-diacylglycerol synthetase (n-C12:0), EC 2.7.7.41
   CTP + 1,2-didodecanoyl-sn-glycerol 3-phosphate <=> PPi + H+ + CDP-1,2-didodecanoylglycerol  (cytosol_0)
   Genes: fig.6666666.1085954.peg.531 or fig.6666666.1085954.peg.1665

297. Phosphatidylserine syntase (n-C12:0), EC 2.7.8.8
   L-Serine + CDP-1,2-didodecanoylglycerol => CMP + 2 H+ + phosphatidylserine didodecanoyl  (cytosol_0)
   Genes: fig.6666666.1085954.peg.3670

298. Phosphatidylserine decarboxylase (n-C12:0), EC 4.1.1.65
   2 H+ + phosphatidylserine didodecanoyl <=> CO2 + phosphatidylethanolamine didodecanoyl  (cytosol_0)
   Genes: fig.6666666.1085954.peg.2196

299. Aminoacyl-tRNA aminoacylhydrolase, EC 3.1.1.29
   H2O + N-Substituted aminoacyl-tRNA <=> H+ + tRNA + N-Substituted amino acid  (cytosol_0)
   Genes: fig.6666666.1085954.peg.1438

300. 4-methyl-trans-hex-2-enoyl-ACP:NAD+ oxidoreductase (A-specific), EC 1.3.1.0
   NADH + H+ + 4-methyl-trans-hex-2-enoyl-ACP => NAD + 4-methyl-hexanoyl-ACP  (cytosol_0)
   Genes: fig.6666666.1085954.peg.3448

301. 4-methyl-hexanoyl-ACP:malonyl-[acyl-carrier-protein] C-acyltransferase (decarboxylating), EC 2.3.1.0
   Malonyl-acyl-carrierprotein- + 4-methyl-hexanoyl-ACP => CO2 + ACP + 6-methyl-3-oxo-octanoyl-ACP  (cytosol_0)
   Genes: fig.6666666.1085954.peg.3673 and fig.6666666.1085954.peg.1216

302. 8-methyl-trans-non-2-enoyl-ACP:NAD+ oxidoreductase (A-specific), EC 1.3.1.0
   NADH + H+ + 8-methyl-trans-non-2-enoyl-ACP => NAD + 8-methyl-nonanoyl-ACP  (cytosol_0)
   Genes: fig.6666666.1085954.peg.3448

303. 8-methyl-nonanoyl-ACP:malonyl-[acyl-carrier-protein] C-acyltransferase (decarboxylating), EC 2.3.1.0
   Malonyl-acyl-carrierprotein- + 8-methyl-nonanoyl-ACP => CO2 + ACP + 10-methyl-3-oxo-undecanoyl-ACP  (cytosol_0)
   Genes: fig.6666666.1085954.peg.3673 and fig.6666666.1085954.peg.1216

304. Undecaprenyl-diphospho-N-acetylmuramoyl-(N-acetylglucosamine)-, EC 6.3.1.2
   ATP + NH3 + Undecaprenyl-diphospho-N-acetylmuramoyl--N-acetylglucosamine-L-ala-D-glu-meso-2-6-diaminopimeloyl-D-ala-D-ala => ADP + Phosphate + H+ + Undecaprenyl-diphospho-N-acetylmuramoyl-(N-acetylglucosamine)-L-alanyl-D-glutaminyl-meso-2,6-diaminopimeloyl-D-alanyl-D-alanine  (cytosol_0)
   Genes: fig.6666666.1085954.peg.240

305. CDP-glycerol:poly(glycerophosphate) glycerophosphotransferase, EC 2.7.8.12
   45 CDPglycerol + N-Acetyl-beta-D-mannosaminyl-1,4-N-acetyl-D- glucosaminyldiphosphoundecaprenol <=> 45 CMP + 45 H+ + Prenol-45n teichoic acid  (cytosol_0)
   Genes: unknown gene and fig.6666666.1085954.peg.711

306. Poly(glycerol-phosphate) alpha-glucosyltransferase, EC 2.4.1.52
   45 UDP-glucose + Prenol-45n teichoic acid <=> 45 UDP + Prenol-45n teichoic acid-glucose substituted  (cytosol_0)
   Genes: fig.6666666.1085954.peg.3291

307. adenylate kinase (Inorganic triphosphate)
   AMP + Triphosphate <=> ADP + PPi  (cytosol_0)
   Genes: fig.6666666.1085954.peg.2282

308. rxn04133
   H2O + 5-Hydroxyisourate => CO2 + H+ + Allantoin  (cytosol_0)
   Genes: unknown gene

309. Nomega Nomega dimethyl L arginine dimethylamidohydrolase, EC 3.5.3.18
   H2O + NG,NG-Dimethyl-L-arginine => Citrulline + (CH3)2NH  (cytosol_0)
   Genes: fig.6666666.1085954.peg.316

310. hydrogen peroxide reductase (thioredoxin), EC 1.11.1.-
   H2O2 + trdrd => 2 H2O + trdox  (cytosol_0)
   Genes: fig.6666666.1085954.peg.1780 or fig.6666666.1085954.peg.42

311. stearoyl-lipoteichoic acid synthesis (n=24), linked, glucose substituted, EC 2.4.1.52
   24 UDP-glucose + Stearoyllipoteichoic acid (n=24), linked, unsubstituted <=> 24 UDP + Stearoyllipoteichoic acid (n=24), linked, glucose substituted  (cytosol_0)
   Genes: fig.6666666.1085954.peg.3291

312. protein dithiol NADP plus oxidoreductase, EC 1.8.1.8
   NADP + Protein dithiol <=> NADPH + H+ + Protein disulfide  (cytosol_0)
   Genes: fig.6666666.1085954.peg.596

313. Cystathionine L-homocysteine-lyase (deaminating), EC 4.4.1.8
   H2O + Cystathionine => NH3 + Pyruvate + Homocysteine  (cytosol_0)
   Genes: fig.6666666.1085954.peg.1719

314. Ferredoxin:NADP+ oxidoreductase, EC 1.18.1.2
   NADP + H+ + Reducedferredoxin <=> NADPH + Oxidizedferredoxin  (cytosol_0)
   Genes: fig.6666666.1085954.peg.604

315. trans-Octodec-2-enoyl-ACP:NAD+ oxidoreductase (A-specific), EC 1.3.1.0
   NADH + H+ + trans-Octodec-2-enoyl-ACP => NAD + Octodecanoyl-ACP  (cytosol_0)
   Genes: fig.6666666.1085954.peg.3448

316. O3-Acetyl-L-serine acetate-lyase (adding 3,4-dihydroxypyridin-1-yl), EC 2.5.1.52
   O-Acetyl-L-serine + 3,4-Dihydroxypyridine <=> Acetate + 2 H+ + 3-(3,4-Dihydroxypyridin-1-yl)-L-alanine  (cytosol_0)
   Genes: fig.6666666.1085954.peg.3171

317. isotetradecanoyl-Diacylglycerol kinase, EC 2.7.1.107
   ATP + 1,2-Diisotetradecanoyl-sn-glycerol <=> ADP + 1,2-diisotetradecanoyl-sn-glycerol 3-phosphate  (cytosol_0)
   Genes: fig.6666666.1085954.peg.3373

318. isotetradecanoyl-phosphatidate cytidylyltransferase, EC 2.7.7.41
   CTP + 1,2-diisotetradecanoyl-sn-glycerol 3-phosphate <=> PPi + H+ + CDP-1,2-diisotetradecanoylglycerol  (cytosol_0)
   Genes: fig.6666666.1085954.peg.1665 or fig.6666666.1085954.peg.531

319. isotetradecanoyl-CDPdiacylglycerol-serine O-phosphatidyltransferase, EC 2.7.8.8
   L-Serine + CDP-1,2-diisotetradecanoylglycerol => CMP + 2 H+ + Diisotetradecanoylphosphatidylserine  (cytosol_0)
   Genes: fig.6666666.1085954.peg.3670

320. isotetradecanoyl-phosphatidylserine decarboxylase, EC 4.1.1.65
   2 H+ + Diisotetradecanoylphosphatidylserine <=> CO2 + Diisotetradecanoylphosphatidylethanolamine  (cytosol_0)
   Genes: fig.6666666.1085954.peg.2196

321. rxn06759, EC 2.4.99.8
   CMP-N-acetylneuraminate + GM1 <=> CMP + H+ + GD1b  (cytosol_0)
   Genes: fig.6666666.1085954.peg.1165

322. 5-methyl-trans-hex-2-enoyl-ACP:NAD+ oxidoreductase (A-specific), EC 1.3.1.0
   NADH + H+ + 5-methyl-trans-hex-2-enoyl-ACP => NAD + 5-methyl-hexanoyl-ACP  (cytosol_0)
   Genes: fig.6666666.1085954.peg.3448

323. 5-methyl-hexanoyl-ACP:malonyl-[acyl-carrier-protein] C-acyltransferase (decarboxylating), EC 2.3.1.0
   Malonyl-acyl-carrierprotein- + 5-methyl-hexanoyl-ACP => CO2 + ACP + 7-methyl-3-oxo-octanoyl-ACP  (cytosol_0)
   Genes: fig.6666666.1085954.peg.1216 and fig.6666666.1085954.peg.3673

324. 3-Hydroxy-2-methylpropanoyl-CoA hydrolase, EC 3.1.2.4
   H2O + 3-Hydroxyisobutyryl-CoA <=> CoA + 2 H+ + 3-Hydroxyisobutyrate  (cytosol_0)
   Genes: fig.6666666.1085954.peg.2226

325. 3-Hydroxy-2-methylpropanoate:NAD+ oxidoreductase, EC 1.1.1.31
   NAD + 3-Hydroxyisobutyrate <=> NADH + H+ + 3-Oxo-2-methylpropanoate  (cytosol_0)
   Genes: fig.6666666.1085954.peg.2104 or (fig.6666666.1085954.peg.459 or fig.6666666.1085954.peg.248 or fig.6666666.1085954.peg.969 or fig.6666666.1085954.peg.2224 or fig.6666666.1085954.peg.2714) or fig.6666666.1085954.peg.2104

326. diacylglycerol kinase (n-C14:0), EC 2.7.1.107
   ATP + 1,2-Diacyl-sn-glycerol ditetradecanoyl <=> ADP + 1,2-ditetradecanoyl-sn-glycerol 3-phosphate  (cytosol_0)
   Genes: fig.6666666.1085954.peg.3373

327. CDP-diacylglycerol synthetase (n-C14:0), EC 2.7.7.41
   CTP + 1,2-ditetradecanoyl-sn-glycerol 3-phosphate <=> PPi + H+ + CDP-1,2-ditetradecanoylglycerol  (cytosol_0)
   Genes: fig.6666666.1085954.peg.531 or fig.6666666.1085954.peg.1665

328. Phosphatidylserine syntase (n-C14:0), EC 2.7.8.8
   L-Serine + CDP-1,2-ditetradecanoylglycerol => CMP + 2 H+ + phosphatidylserine ditetradecanoyl  (cytosol_0)
   Genes: fig.6666666.1085954.peg.3670

329. Phosphatidylserine decarboxylase (n-C14:0), EC 4.1.1.65
   2 H+ + phosphatidylserine ditetradecanoyl <=> CO2 + phosphatidylethanolamine ditetradecanoyl  (cytosol_0)
   Genes: fig.6666666.1085954.peg.2196

330. 4-(phosphonooxy)threonine:NAD oxidoreductase, EC 1.1.1.262
   NAD + 4-(Phosphonooxy)-threonine <=> NADH + CO2 + 3-Amino-2-oxopropyl phosphate  (cytosol_0)
   Genes: fig.6666666.1085954.peg.3602

331. diacylglycerol kinase (n-C16:1), EC 2.7.1.107
   ATP + 1,2-Diacyl-sn-glycerol dihexadec-9-enoyl <=> ADP + 1,2-dihexadec-9-enoyl-sn-glycerol 3-phosphate  (cytosol_0)
   Genes: fig.6666666.1085954.peg.3373

332. CDP-diacylglycerol synthetase (n-C16:1), EC 2.7.7.41
   CTP + 1,2-dihexadec-9-enoyl-sn-glycerol 3-phosphate <=> PPi + H+ + CDP-1,2-dihexadec-9-enoylglycerol  (cytosol_0)
   Genes: fig.6666666.1085954.peg.1665 or fig.6666666.1085954.peg.531

333. Phosphatidylserine syntase (n-C16:1), EC 2.7.8.8
   L-Serine + CDP-1,2-dihexadec-9-enoylglycerol => CMP + 2 H+ + phosphatidylserine dihexadec-9-enoyl  (cytosol_0)
   Genes: fig.6666666.1085954.peg.3670

334. Phosphatidylserine decarboxylase (n-C16:1), EC 4.1.1.65
   2 H+ + phosphatidylserine dihexadec-9-enoyl <=> CO2 + phosphatidylethanolamine dihexadec-9enoyl  (cytosol_0)
   Genes: fig.6666666.1085954.peg.2196

335. Malonyl-CoA:anthranilate N-malonyltransferase, EC 2.3.1.113
   Malonyl-CoA + Anthranilate <=> CoA + N-Malonylanthranilate  (cytosol_0)
   Genes: fig.6666666.1085954.peg.2493

336. biotin-carboxyl-carrier-protein:carbon-dioxide ligase (ADP-forming), EC 6.3.4.14
   ATP + H2CO3 + Holo-[carboxylase] <=> ADP + Phosphate + H+ + Carboxybiotin-carboxyl-carrier protein  (cytosol_0)
   Genes: unknown gene and fig.6666666.1085954.peg.2837 and fig.6666666.1085954.peg.2838 and unknown gene

337. Acetyl-CoA:carbon-dioxide ligase (ADP-forming), EC 6.4.1.2
   Acetyl-CoA + Carboxybiotin-carboxyl-carrier protein => Malonyl-CoA + Holo-[carboxylase]  (cytosol_0)
   Genes: fig.6666666.1085954.peg.3073 and (fig.6666666.1085954.peg.721 or fig.6666666.1085954.peg.2481)

338. glycogen synthase (ADPGlc), EC 2.4.1.21
   ADPglucose + glycogen(n-1) <=> ADP + Glycogen  (cytosol_0)
   Genes: fig.6666666.1085954.peg.1612

339. 1 4 alpha glucan branching enzyme
   Phosphate + Glycogen <=> Glucose-1-phosphate + glycogen(n-1)  (cytosol_0)
   Genes: fig.6666666.1085954.peg.1609